One subsystem of AGORA2 Mobiluncus mulieris ATCC 35243, a genome-scale metabolic model of Mobiluncus mulieris ATCC 35243, version 2.01: 10 reactions and 9 genes.
Reactions are grouped by the subsystem they have in other AGORA2 strains.

1. acyl-carrier protein synthase, EC 2.7.8.7
   apoprotein + CoA → acyl carrier protein + H+ + adenosine 3,5-bismonophosphate(4-)  (cytoplasm)

2. 3-methyl-2-oxobutanoate hydroxymethyltransferase, EC 2.1.2.11
   3-methyl-2-oxobutanoate + H2O + 5,10-Methylenetetrahydrofolate → 2-Dehydropantoate + 5,6,7,8-Tetrahydrofolate  (cytoplasm)
   Genes: HMPREF0577_RS05250

3. 2 dehydropantoate 2 reductase, EC 1.1.1.169
   2-Dehydropantoate + H+ + NADPH ⇌ NADP+ + (R)-Pantoate  (cytoplasm)
   Genes: HMPREF0577_RS01740 or HMPREF0577_RS04145

4. pantothenate synthase, EC 6.3.2.1
   beta-alanine + ATP + (R)-Pantoate → AMP + H+ + (R)-Pantothenate + Diphosphate  (cytoplasm)
   Genes: HMPREF0577_RS08115

5. Pantothenate Kinase, EC 2.7.1.33
   ATP + (R)-Pantothenate → D-4-Phosphopantothenate + ADP + H+  (cytoplasm)
   Genes: HMPREF0577_RS06715 or HMPREF0577_RS06805

6. Phosphopantothenate-Cysteine Ligase, EC 6.3.2.-, 6.3.2.5
   D-4-Phosphopantothenate + ATP + L-cysteine → N-((R)-4-Phosphopantothenoyl)-L-cysteine + AMP + H+ + Diphosphate  (cytoplasm)
   Genes: HMPREF0577_RS03865

7. Phosphopantothenoylcysteine Decarboxylase, EC 4.1.1.36
   N-((R)-4-Phosphopantothenoyl)-L-cysteine + H+ → CO2 + Pantetheine 4-phosphate  (cytoplasm)
   Genes: HMPREF0577_RS03865 and HMPREF0577_RS03865

8. Phosphopantetheine Adenylyltransferase (Ec 2.7.7.3)
   ATP + H+ + Pantetheine 4-phosphate → Dephospho-CoA + Diphosphate  (cytoplasm)
   Genes: HMPREF0577_RS03335

9. Dephospho Coenzyme A Kinase, EC 2.7.1.24
   ATP + Dephospho-CoA → ADP + CoA + H+  (cytoplasm)
   Genes: HMPREF0577_RS03730

10. (R)-4-Phosphopantothenate:L-Cysteine Ligase Ec:6.3.2.5
   D-4-Phosphopantothenate + CTP + L-cysteine → N-((R)-4-Phosphopantothenoyl)-L-cysteine + CMP + H+ + Diphosphate  (cytoplasm)
   Genes: HMPREF0577_RS03865

Genes: HMPREF0577_RS03730, HMPREF0577_RS01740, HMPREF0577_RS04145, HMPREF0577_RS05250, HMPREF0577_RS08115, HMPREF0577_RS06715, HMPREF0577_RS06805, HMPREF0577_RS03865, HMPREF0577_RS03335

Subsystem: CoA synthesis